# Cardiolipin Biosynthesis CL(10:0/10:0/i-12:0/i-13:0) (SMP0597440)

Organism: Rattus norvegicus
Category: Metabolite Pathway / Metabolic
Propagated by homology from SMP0175686

## Description
Cardiolipin (CL) is an important component of the inner mitochondrial membrane where it constitutes about 20% of the total lipid composition. It is essential for the optimal function of numerous enzymes that are involved in mitochondrial energy metabolism (Wikipedia). Cardiolipin biosynthesis occurs mainly in the mitochondria, but there also exists an alternative synthesis route for CDP-diacylglycerol that takes place in the endoplasmic reticulum. This second route may supplement this pathway. All membrane-localized enzymes are coloured dark green in the image. First, dihydroxyacetone phosphate (or glycerone phosphate) from glycolysis is used by the cytosolic enzyme glycerol-3-phosphate dehydrogenase [NAD(+)] to synthesize sn-glycerol 3-phosphate. Second, the mitochondrial outer membrane enzyme glycerol-3-phosphate acyltransferase esterifies an acyl-group to the sn-1 position of sn-glycerol 3-phosphate to form 1-acyl-sn-glycerol 3-phosphate (lysophosphatidic acid or LPA). Third, the enzyme 1-acyl-sn-glycerol-3-phosphate acyltransferase converts LPA into phosphatidic acid (PA or 1,2-diacyl-sn-glycerol 3-phosphate) by esterifying an acyl-group to the sn-2 position of the glycerol backbone. PA is then transferred to the inner mitochondrial membrane to continue cardiolipin synthesis. Fourth, magnesium-dependent phosphatidate cytidylyltransferase catalyzes the conversion of PA into CDP-diacylglycerol. Fifth, CDP-diacylglycerol--glycerol-3-phosphate 3-phosphatidyltransferase synthesizes phosphatidylglycerophosphate (PGP). Sixth, phosphatidylglycerophosphatase and protein-tyrosine phosphatase dephosphorylates PGP to form phosphatidylglycerol (PG). Last, cardiolipin synthase catalyzes the synthesis of cardiolipin by transferring a phosphatidyl group from a second CDP-diacylglycerol to PG. It requires a divalent metal cation cofactor.

## References
PMID 15057822, PMID 22673903, PMID 15489334, PMID 15632090